# Chloroalkane and chloroalkene degradation - Enterobacteriaceae bacterium FGI 57
KEGG pathway ebf00625
Organism: Enterobacteriaceae bacterium FGI 57 (Prokaryotes > Bacteria > Enterobacteria > unclassified Enterobacteriaceae)
Genes are placed on KEGG's reference pathway by orthology. The organism may not use every step.
Class: Metabolism > Xenobiotics biodegradation and metabolism

Reactions
trans-3-Chloro-2-propene-1-ol => trans-3-Chloroallyl aldehyde. trans-3-Chloro-2-propene-1-ol + NAD+ <=> trans-3-Chloroallyl aldehyde + NADH + H+ (R05233, EC 1.1.1.1). Catalysed by S-(hydroxymethyl)glutathione dehydrogenase / alcohol dehydrogenase: D782_2308; acetaldehyde dehydrogenase / alcohol dehydrogenase: D782_1919; alcohol dehydrogenase, propanol-preferring: D782_2142; alcohol dehydrogenase: D782_0131, D782_4447.
cis-3-Chloro-2-propene-1-ol => cis-3-Chloroallyl aldehyde. cis-3-Chloro-2-propene-1-ol + NAD+ <=> cis-3-Chloroallyl aldehyde + NADH + H+ (R05234, EC 1.1.1.1). Catalysed by S-(hydroxymethyl)glutathione dehydrogenase / alcohol dehydrogenase: D782_2308; acetaldehyde dehydrogenase / alcohol dehydrogenase: D782_1919; alcohol dehydrogenase, propanol-preferring: D782_2142; alcohol dehydrogenase: D782_0131, D782_4447.
